One subsystem of KBase model GCF_001702135.1, a genome-scale metabolic model of Fructilactobacillus lindneri: 4 reactions and 3 genes.
The model file names no subsystems; reactions are grouped by the subsystem or pathway that their identifiers have in BiGG, VMH, KEGG or MetaCyc, so a group may be only a fragment of its pathway.

reaction | equation | compartment | EC | gene rule | PMID
ATP:D-xylulose 5-phosphotransferase | ATP + D-Lyxulose ⇌ ADP + H+ + D-Xylulose5-phosphate | cytosol | 2.7.1.17 | AYR59_RS00890 | -
UTP:alpha-D-glucose-1-phosphate uridylyltransferase | UTP + Glucose-1-phosphate ⇌ PPi + UDP-glucose | cytosol | 2.7.7.9 | AYR59_RS06995 | -
L-Arabitol:NADP+ 1-oxidoreductase | NADP + L-Lyxitol ⇌ NADPH + H+ + L-Arabinose | cytosol | 1.1.1.21 | AYR59_RS02930 | -
2,5-dioxopentanoate:NADP+ 5-oxidoreductase | H2O + NADP + 2,5-Dioxopentanoate → NADPH + 2-Oxoglutarate + 2 H+ | cytosol | 1.2.1.26, 1.2.1.3 | - | -

Subsystem: Pentose and glucuronate interconversions